Phenylalanine, tyrosine and tryptophan biosynthesis - Mycobacteroides abscessus subsp. bolletii 50594
KEGG pathway mabb00400
Organism: Mycobacteroides abscessus subsp. bolletii 50594 (Prokaryotes > Bacteria > Actinomycetota > Mycobacteroides)
Genes are placed on KEGG's reference pathway by orthology. The organism may not use every step.
Class: Metabolism > Amino acid metabolism

[Shikimate pathway, phosphoenolpyruvate + erythrose-4P => chorismate (module M00022, partly present)]
1) Phosphoenolpyruvate + D-Erythrose 4-phosphate => 2-Dehydro-3-deoxy-D-arabino-heptonate 7-phosphate. Phosphoenolpyruvate + D-Erythrose 4-phosphate + H2O <=> 2-Dehydro-3-deoxy-D-arabino-heptonate 7-phosphate + Orthophosphate (R01826, EC 2.5.1.54). Catalysed by 3-deoxy-7-phosphoheptulonate synthase: MASS_0296, MASS_1976.
2) 2-Dehydro-3-deoxy-D-arabino-heptonate 7-phosphate => 3-Dehydroquinate. 2-Dehydro-3-deoxy-D-arabino-heptonate 7-phosphate <=> 3-Dehydroquinate + Orthophosphate (R03083, EC 4.2.3.4). Catalysed by 3-dehydroquinate synthase: MASS_2782.
3) 3-Dehydroquinate <=> 3-Dehydroshikimate. 3-Dehydroquinate <=> 3-Dehydroshikimate + H2O (R03084, EC 4.2.1.10). Catalysed by 3-dehydroquinate dehydratase II: MASS_2781.
4) 3-Dehydroshikimate <=> Shikimate. Reaction R02413. No gene is listed for this step.
5) Shikimate => Shikimate 3-phosphate. ATP + Shikimate <=> ADP + Shikimate 3-phosphate (R02412, EC 2.7.1.71). Catalysed by shikimate kinase: aroK (MASS_2783).
6) Shikimate 3-phosphate <=> 5-O-(1-Carboxyvinyl)-3-phosphoshikimate. Phosphoenolpyruvate + Shikimate 3-phosphate <=> Orthophosphate + 5-O-(1-Carboxyvinyl)-3-phosphoshikimate (R03460, EC 2.5.1.19). Catalysed by 3-phosphoshikimate 1-carboxyvinyltransferase: MASS_3576.
7) 5-O-(1-Carboxyvinyl)-3-phosphoshikimate => Chorismate. 5-O-(1-Carboxyvinyl)-3-phosphoshikimate <=> Chorismate + Orthophosphate (R01714, EC 4.2.3.5). Catalysed by chorismate synthase: MASS_2784.

[Tryptophan biosynthesis, chorismate => tryptophan (module M00023, partly present)]
1) Chorismate => Anthranilate. Chorismate + Ammonia <=> Anthranilate + Pyruvate + H2O (R00985, EC 4.1.3.27). Catalysed by anthranilate synthase component I: MASS_2604. Alternatively: Chorismate + L-Glutamine <=> Anthranilate + Pyruvate + L-Glutamate (R00986, EC 4.1.3.27). Catalysed by anthranilate synthase component I: MASS_2604.
2) Anthranilate <=> N-(5-Phospho-D-ribosyl)anthranilate. N-(5-Phospho-D-ribosyl)anthranilate + Diphosphate <=> Anthranilate + 5-Phospho-alpha-D-ribose 1-diphosphate (R01073, EC 2.4.2.18). Catalysed by anthranilate phosphoribosyltransferase: trpD (MASS_1958).
3) N-(5-Phospho-D-ribosyl)anthranilate <=> 1-(2-Carboxyphenylamino)-1-deoxy-D-ribulose 5-phosphate (R03509, EC 5.3.1.24). Catalysed by phosphoribosyl isomerase A: MASS_2613.
4) 1-(2-Carboxyphenylamino)-1-deoxy-D-ribulose 5-phosphate <=> Indoleglycerol phosphate. 1-(2-Carboxyphenylamino)-1-deoxy-D-ribulose 5-phosphate <=> Indoleglycerol phosphate + CO2 + H2O (R03508, EC 4.1.1.48). Catalysed by indole-3-glycerol phosphate synthase: trpC (MASS_2602).
5) Indoleglycerol phosphate <=> L-Tryptophan. L-Serine + Indoleglycerol phosphate <=> L-Tryptophan + D-Glyceraldehyde 3-phosphate + H2O (R02722, EC 4.2.1.20). Catalysed by tryptophan synthase alpha chain: trpA (MASS_2600); tryptophan synthase beta chain: MASS_2601.

[Phenylalanine biosynthesis, chorismate => phenylpyruvate => phenylalanine (module M00024, partly present)]
1) Chorismate <=> Prephenate (R01715, EC 5.4.99.5). Catalysed by chorismate mutase: MASS_1045.
2) Prephenate => Phenylpyruvate. Prephenate <=> Phenylpyruvate + H2O + CO2 (R01373, EC 4.2.1.51). Catalysed by prephenate dehydratase: MASS_0133.
3) Phenylpyruvate <=> L-Phenylalanine. L-Phenylalanine + 2-Oxoglutarate <=> Phenylpyruvate + L-Glutamate (R00694, EC 2.6.1.9). Catalysed by histidinol-phosphate aminotransferase: MASS_0245, MASS_1889, MASS_2095, MASS_2616.

[Tyrosine biosynthesis, chorismate => HPP => tyrosine (module M00025, partly present)]
1) Chorismate <=> Prephenate. Reaction R01715 (MASS_1045), as in step 1 of module M00024.
2) Prephenate <=> 3-(4-Hydroxyphenyl)pyruvate. Prephenate + NAD+ <=> 3-(4-Hydroxyphenyl)pyruvate + CO2 + NADH + H+ (R01728, EC 1.3.1.12). Catalysed by prephenate dehydrogenase: MASS_0225.
3) 3-(4-Hydroxyphenyl)pyruvate <=> L-Tyrosine. L-Tyrosine + 2-Oxoglutarate <=> 3-(4-Hydroxyphenyl)pyruvate + L-Glutamate (R00734, EC 2.6.1.9). Catalysed by histidinol-phosphate aminotransferase: MASS_0245, MASS_1889, MASS_2095, MASS_2616.

[Further reactions]
* L-Arogenate => L-Phenylalanine. L-Arogenate <=> L-Phenylalanine + H2O + CO2 (R00691, EC 4.2.1.51). Catalysed by prephenate dehydratase: MASS_0133.
* Indoleglycerol phosphate <=> Indole. Indoleglycerol phosphate <=> Indole + D-Glyceraldehyde 3-phosphate (R02340, EC 4.2.1.20). Catalysed by tryptophan synthase alpha chain: trpA; tryptophan synthase beta chain: MASS_2601.
* Indole => L-Tryptophan. L-Serine + Indole <=> L-Tryptophan + H2O (R00674, EC 4.2.1.20). Catalysed by tryptophan synthase alpha chain: trpA; tryptophan synthase beta chain: MASS_2601.
